D-Alanine metabolism in Clostridium acidurici (strain ATCC 7906 / DSM 604 / KCTC 5404 / 9a)
Subsystem of Path2Models BMID000000142559, a genome-scale metabolic model of Clostridium acidurici (strain ATCC 7906 / DSM 604 / KCTC 5404 / 9a). It holds 2 reactions and 2 genes.
The model assigns no subsystems; reactions are grouped by the KEGG pathway of their KEGG reaction, so a group may be only a fragment of its pathway. Arrows are two-way because the pipeline did not curate directions.

reaction | equation | compartment | EC | gene rule | PMID
MNXR614_i: D-alanine:D-alanine ligase (ADP-forming) | H(+) + D-alanyl-D-alanine + ADP + phosphate ⇌ 2 D-alanine zwitterion + ATP | intracellular | 6.3.2.4 | Curi_c10950 | -
MNXR626_i: alanine racemase | D-alanine zwitterion ⇌ L-alanine zwitterion | intracellular | 5.1.1.1 | Curi_c20820 | -